One subsystem of AGORA2 Ruminococcaceae nov ERR1022317, a genome-scale metabolic model of Ruminococcaceae nov ERR1022317, version 2.01: 5 reactions and 8 genes.

- D-Glutamate <=> L-glutamate in the cytosol. glutamate racemase (EC 5.1.1.3), encoded by ERR1022317.contigs.RAST.CDS.1040.
- ATP + L-glutamate + Ammonium => ADP + L-glutamine + H+ + phosphate in the cytosol. Glutamine Synthetase (EC 6.3.1.2), encoded by ERR1022317.contigs.RAST.CDS.1018 or ERR1022317.contigs.RAST.CDS.629.
- L-glutamine + H2O => L-glutamate + Ammonium in the cytosol. glutaminase (EC 1.4.1.13, 1.4.7.1, 3.5.1.2, 3.5.1.38, 4.3.3.6, 6.3.4.2, 6.3.5.2, 6.3.5.4, 6.3.5.5), encoded by ERR1022317.contigs.RAST.CDS.1607.
- L-glutamate + H2O + NADP+ <=> 2-Oxoglutarate + H+ + NADPH + Ammonium in the cytosol. glutamate dehydrogenase (NADP) (EC 1.4.1.4), encoded by ERR1022317.contigs.RAST.CDS.726.
- 2 L-glutamate + NADP+ <=> 2-Oxoglutarate + L-glutamine + H+ + NADPH in the cytosol. L-Glutamate:NADP+ oxidoreductase (transaminating) (EC 1.4.1.13), encoded by ERR1022317.contigs.RAST.CDS.2237 and (ERR1022317.contigs.RAST.CDS.2236 or ERR1022317.contigs.RAST.CDS.1177).

Subsystem: Glutamate metabolism